sucrose degradation II (sucrose synthase) in Enterobacter hormaechei
Subsystem of Enterobacter-Hormaechei (paromita98/RECONSTRUCTION-OF-GENOME-SCALE-METABOLIC-MODEL), a genome-scale metabolic model of Enterobacter hormaechei. It holds 13 reactions and 8 genes.

- UTP + Glucose-1-phosphate ⇌ PPi + UDP-glucose in the cytosol. UTP:alpha-D-glucose-1-phosphate uridylyltransferase (EC 2.7.7.64, 2.7.7.9), encoded by NZ_CP035385_1_2655725_2654880 or NZ_CP035385_1_3086434_3085547. MetaNetX MNXR100022.
- ATP + D-Fructose → H+ + ADP + D-fructose-6-phosphate in the cytosol. ATP:D-fructose 6-phosphotransferase (EC 2.7.1.4), encoded by NZ_CP035385_1_2405723_2404830 or NZ_CP035385_1_976570_977472. KEGG R00760; MetaNetX MNXR106668.
- D-glucose-6-phosphate ⇌ D-fructose-6-phosphate in the cytosol. D-glucose-6-phosphate aldose-ketose-isomerase (EC 5.3.1.9), encoded by NZ_CP035385_1_297669_299312. KEGG R00771; MetaNetX MNXR106678.
- beta-D-Glucose 6-phosphate ⇌ D-fructose-6-phosphate in the cytosol. beta-D-Glucose 6-phosphate ketol-isomerase (EC 5.3.1.9), encoded by NZ_CP035385_1_297669_299312.
- Glucose-1-phosphate ⇌ D-glucose-6-phosphate in the cytosol. alpha-D-Glucose 1-phosphate 1,6-phosphomutase (EC 5.4.2.2, 2.7.5.1), encoded by NZ_CP035385_1_3083795_3082434 or NZ_CP035385_1_3094899_3093532. KEGG R08639; MetaNetX MNXR102548.
- D-glucose-6-phosphate ⇌ beta-D-Glucose 6-phosphate in the cytosol. alpha-D-Glucose 6-phosphate ketol-isomerase (EC 5.3.1.9), encoded by NZ_CP035385_1_297669_299312.
- Glucose-1-phosphate ⇌ beta-D-Glucose 6-phosphate in the cytosol. alpha-D-glucose 1,6-phosphomutase (EC 5.4.2.2, 2.7.5.1), encoded by NZ_CP035385_1_3083795_3082434 or NZ_CP035385_1_3094899_3093532.
- Ribose 1-phosphate ⇌ ribose-5-phosphate in the cytosol. D-Ribose 1,5-phosphomutase (EC 5.4.2.7, 2.7.5.6), encoded by NZ_CP035385_1_3083795_3082434 or NZ_CP035385_1_3094899_3093532 or NZ_CP035385_1_621219_622439. MetaNetX MNXR106810.
- alpha-D-Hexose 1-phosphate ⇌ alpha-D-Hexose 6-phosphate in the cytosol. alpha-D-Hexose 1-phosphate 1,6-phosphomutase (EC 5.4.2.2, 2.7.5.1), encoded by NZ_CP035385_1_3083795_3082434 or NZ_CP035385_1_3094899_3093532. KEGG R03319; MetaNetX MNXR108091.
- ATP + D-Fructose → H+ + ADP + 6-O-phosphonato-beta-D-fructofuranose in the cytosol. ATP:D-fructose 6-phosphotransferase (EC 2.7.1.4), encoded by NZ_CP035385_1_2405723_2404830 or NZ_CP035385_1_976570_977472.
- 6-O-phosphonato-alpha-D-glucopyranose ⇌ 6-O-phosphonato-beta-D-fructofuranose in the cytosol. alpha-D-Glucose 6-phosphate ketol-isomerase (EC 5.3.1.9), encoded by NZ_CP035385_1_297669_299312.
- Ribose 1-phosphate ⇌ alpha-D-Ribose 5-phosphate in the cytosol. D-Ribose 1,5-phosphomutase (EC 5.4.2.7, 2.7.5.6), encoded by NZ_CP035385_1_3083795_3082434 or NZ_CP035385_1_3094899_3093532 or NZ_CP035385_1_621219_622439.
- ATP + FRUCTOSE → H+ + ADP + 6-O-phosphonato-beta-D-fructofuranose in the cytosol. ATP:D-fructose 6-phosphotransferase (EC 2.7.1.4), encoded by NZ_CP035385_1_2405723_2404830 or NZ_CP035385_1_976570_977472.

Genes: NZ_CP035385_1_2655725_2654880, NZ_CP035385_1_3086434_3085547, NZ_CP035385_1_2405723_2404830, NZ_CP035385_1_976570_977472, NZ_CP035385_1_297669_299312, NZ_CP035385_1_3083795_3082434, NZ_CP035385_1_3094899_3093532, NZ_CP035385_1_621219_622439